filtered-Reactions.tbl (DriesClose/Validation-PaRMMoSaHN): allopregnanolone biosynthesis
Organism: an organism or community that the file does not name
13 reactions and 2 genes.

- H+ + NADPH + Progesterone -> NADP + 5alpha-Pregnane-3,20-dione in the cytosol. 5alpha-pregnane-3,20-dione:NADP+ 5-oxidoreductase (EC 1.3.1.22, 1.3.1.4, 1.3.1.30), encoded by EABAIN_02840. KEGG R02208; MetaNetX MNXR107374.
- H+ + NADPH + 5alpha-Pregnane-3,20-dione <-> NADP + 3-alpha-OH DHP in the cytosol. 3alpha-hydroxy-5alpha-pregnan-20-one:NADP+ 3-oxidoreductase(A-specific) (EC 1.1.1.213), encoded by EABAIN_01540. KEGG R07138, R08957; MetaNetX MNXR110839.
- NAD + Androsterone <-> H+ + NADH + Androstanedione in the cytosol. Androsterone:NAD+ oxidoreductase (EC 1.1.1.213), encoded by EABAIN_01540. KEGG R02476; MetaNetX MNXR107533.
- NADP + Androsterone <-> H+ + NADPH + Androstanedione in the cytosol. Androsterone:NADP+ oxidoreductase (EC 1.1.1.213), encoded by EABAIN_01540. KEGG R02477; MetaNetX MNXR107534.
- H+ + NADPH + Cholestenone -> NADP + 5alpha-Cholestan-3-one in the cytosol. 5alpha-cholestan-3-one:NADP+ delta4-oxidoreductase (EC 1.3.1.22, 1.3.1.4, 1.3.1.30), encoded by EABAIN_02840. KEGG R02610; MetaNetX MNXR107614.
- H+ + NADPH + Cortisone -> NADP + 4,5alpha-Dihydrocortisone in the cytosol. 4,5alpha-dihydrocortisone:NADP+ delta4-oxidoreductase (EC 1.3.1.22, 1.3.1.4, 1.3.1.30), encoded by EABAIN_02840. KEGG R02892; MetaNetX MNXR107805.
- NAD + 5beta-Cholestane-3alpha,7alpha-diol <-> H+ + NADH + 7alpha-Hydroxy-5beta-cholestan-3-one in the cytosol. 3alpha,7alpha-Dihydroxy-5beta-cholestane:NAD+ oxidoreductase (B-specific) (EC 1.1.1.213), encoded by EABAIN_01540. KEGG R04818; MetaNetX MNXR109139.
- NADP + 5beta-Cholestane-3alpha,7alpha-diol <-> H+ + NADPH + 7alpha-Hydroxy-5beta-cholestan-3-one in the cytosol. 3alpha,7alpha-Dihydroxy-5beta-cholestane:NADP+ oxidoreductase (B-specific) (EC 1.1.1.213), encoded by EABAIN_01540. KEGG R04819; MetaNetX MNXR109140.
- NAD + 3alpha,7alpha,12alpha-Trihydroxycoprostane <-> H+ + NADH + 7alpha,12alpha-Dihydroxy-5beta-cholestan-3-one in the cytosol. 3alpha,7alpha,12alpha-Trihydroxy-5beta-cholestane:NAD+ oxidoreductase (B-specific) (EC 1.1.1.213), encoded by EABAIN_01540. KEGG R04824; MetaNetX MNXR109142.
- NADP + 3alpha,7alpha,12alpha-Trihydroxycoprostane <-> H+ + NADPH + 7alpha,12alpha-Dihydroxy-5beta-cholestan-3-one in the cytosol. 3alpha,7alpha,12alpha-Trihydroxy-5beta-cholestane:NADP+ oxidoreductase (B-specific) (EC 1.1.1.213), encoded by EABAIN_01540. KEGG R04825; MetaNetX MNXR109143.
- H+ + NADPH + DOC -> NADP + Allopregnane-21-ol-3,20-dione in the cytosol. 5alpha-Dihydrodeoxycorticosterone:NADP+ 5-oxidoreductase (EC 1.3.1.22, 1.3.1.4, 1.3.1.30), encoded by EABAIN_02840. KEGG R08954; MetaNetX MNXR112444.
- H+ + NADPH + Allopregnane-21-ol-3,20-dione <-> NADP + 5-alpha-THDOC in the cytosol. 3alpha,21-dihydroxy-5alpha-pregnan-20-one:NADP+ 3-oxidoreductase(A-specific) (EC 1.1.1.213), encoded by EABAIN_01540. KEGG R08955; MetaNetX MNXR112445.
- H+ + NADPH + Allopregnan-20alpha-ol-3-one <-> NADP + Allopregnane-3alpha,20alpha-diol in the cytosol. 5alpha-pregnane-3alpha,20alpha-diol:NADP+ oxidoreductase(A-specific) (EC 1.1.1.213), encoded by EABAIN_01540. KEGG R08960; MetaNetX MNXR112449.